One subsystem of L_lactis_3A (DriesClose/Validation-PaRMMoSaHN), a genome-scale metabolic model of an organism or community that the file does not name: 7 reactions and 3 genes.

- H2O + L-Cysteine -> H+ + Pyruvate + NH3 + H2S in the cytosol. L-Cysteine hydrogen-sulfide-lyase (deaminating; pyruvate-forming) (EC 4.4.1.1, 4.2.1.15), encoded by EABAIN_00305 or EABAIN_04230 or EABAIN_10765.
- H2O + L-Cystine <-> Pyruvate + NH3 + Thiocysteine in the cytosol. L-Cystine L-Cysteine-lyase (deaminating) (EC 4.4.1.1, 4.2.1.15), encoded by EABAIN_00305 or EABAIN_04230 or EABAIN_10765.
- H2O + Cystathionine -> Pyruvate + NH3 + Homocysteine in the cytosol. Cystathionine L-homocysteine-lyase (deaminating) (EC 4.4.1.13, 4.4.1.6, 4.4.1.8), encoded by EABAIN_00305 or EABAIN_04230.
- H2O + Selenocystathionine -> Pyruvate + NH3 + Selenohomocysteine in the cytosol. Selenocystathionine L-homocysteine-lyase (deaminating) (EC 4.4.1.13, 4.4.1.6, 4.4.1.8), encoded by EABAIN_00305 or EABAIN_04230.
- H2O + H+ + S-Alkyl-L-cysteine -> Pyruvate + NH3 + Alkyl thiol in the cytosol. S-Alkyl-L-cysteine alkylthiol-lyase (deaminating) (EC 4.4.1.13, 4.4.1.6, 4.4.1.8), encoded by EABAIN_00305 or EABAIN_04230.
- H2O + H+ + S-Aryl-L-cysteine -> Pyruvate + NH3 + RSH in the cytosol. RS-CH2-CH(NH3+)COO- thiol-lyase (deaminating) (EC 4.4.1.13, 4.4.1.6, 4.4.1.8), encoded by EABAIN_00305 or EABAIN_04230.
- H2O + (2R)-2-azaniumyl-4-{[(2R)-2-azaniumyl-2-carboxylatoethyl]sulfanyl}butanoate -> Pyruvate + NH3 + Homocysteine in the cytosol. L-cystathionine L-homocysteine-lyase (deaminating; pyruvate-forming) (EC 4.4.1.13, 4.4.1.6, 4.4.1.8), encoded by EABAIN_00305 or EABAIN_04230.

Genes: EABAIN_00305, EABAIN_04230, EABAIN_10765

Subsystem: glucosinolate biosynthesis from hexahomomethionine